One subsystem of blankName (saracardoso/Metabolic_Models), a genome-scale metabolic model of Homo sapiens: 19 reactions and 33 genes.

- [protein] + serine => [protein]-L-serine + H2O in the cytosol. MAR07197, no gene assigned. Closed in the default model.
- [protein]-L-serine + UDP-N-acetyl-D-galactosamine => H+ + Tn-antigen + UDP in the Golgi apparatus. MAR07436 (EC 2.4.1.41), encoded by GALNT16 or GALNTL5 or GALNT7 or GALNT18 or GALNT3 or GALNT12 or GALNT8 or GALNT15 or GALNT5 or GALNT6 or GALNT1 or GALNT2 or GALNT13 or GALNT14 or GALNT10 or GALNTL6 or GALNT11 or GALNT9 or GALNT17 or GALNT4 or POC1B-GALNT4.
- Tn-antigen + UDP-N-acetylglucosamine => core 3 + H+ + UDP in the Golgi apparatus. MAR07174 (EC 2.4.1.147), encoded by B3GNT6. Closed in the default model.
- core 3 + UDP-N-acetylglucosamine => core 4 + H+ + UDP in the Golgi apparatus. MAR07175 (EC 2.4.1.148), encoded by GCNT3 or B3GNT6. Closed in the default model.
- Tn-antigen + UDP-N-acetylglucosamine => G00031 + H+ + UDP in the Golgi apparatus. MAR07180 (EC 2.4.1.102), encoded by GCNT3 or GCNT4 or GCNT1.
- G00031 + UDP-galactose => G00032 + H+ + UDP in the Golgi apparatus. MAR07181 (EC 2.4.1.-), encoded by B4GALT5.
- CMP-N-acetylneuraminate + Tn-antigen => CMP + H+ + sialyl-Tn antigen in the Golgi apparatus. MAR07183 (EC 2.4.99.3), encoded by ST6GALNAC1. Closed in the default model.
- Tn-antigen + UDP-galactose => H+ + T-antigen + UDP in the Golgi apparatus. MAR07438 (EC 2.4.1.122), encoded by C1GALT1 or C1GALT1C1.
- CMP-N-acetylneuraminate + T-antigen => CMP + H+ + sialyl-T antigen in the Golgi apparatus. MAR07171 (EC 2.4.99.4), encoded by ST3GAL1 or ST3GAL4 or ST3GAL2.
- CMP-N-acetylneuraminate + sialyl-T antigen => CMP + disialyl-T antigen + H+ in the Golgi apparatus. MAR07172 (EC 2.4.99.3), encoded by ST6GALNAC1.
- T-antigen + UDP-N-acetylglucosamine => core 2 + H+ + UDP in the Golgi apparatus. MAR07440 (EC 2.4.1.102), encoded by GCNT3 or GCNT4 or GCNT1. Closed in the default model.
- core 2 + UDP-N-acetylglucosamine => glcnac-alpha-1,4-core 2 + H+ + UDP in the Golgi apparatus. MAR08255 (EC 2.4.1.-), encoded by A4GNT. Closed in the default model.
- T-antigen + UDP-N-acetylglucosamine => glcnac-alpha-1,4-core 1 + H+ + UDP in the Golgi apparatus. MAR08254 (EC 2.4.1.-), encoded by A4GNT. Closed in the default model.
- Tn-antigen + UDP-N-acetyl-D-galactosamine => core 5 + H+ + UDP in the Golgi apparatus. MAR08256, no gene assigned. Closed in the default model.
- Tn-antigen + UDP-N-acetylglucosamine => core 6 + H+ + UDP in the Golgi apparatus. MAR08257, encoded by GCNT1. Closed in the default model.
- core 6 + UDP-galactose => F1alpha + H+ + UDP in the Golgi apparatus. MAR08258, no gene assigned. Closed in the default model.
- Tn-antigen + UDP-N-acetyl-D-galactosamine => core 7 + H+ + UDP in the Golgi apparatus. MAR08260, no gene assigned. Closed in the default model.
- Tn-antigen + UDP-galactose => core 8 + H+ + UDP in the Golgi apparatus. MAR08261, no gene assigned. Closed in the default model.
- UDP-N-acetyl-D-galactosamine + Protein-Linked Serine Or Threonine Residue (O-Glycosylation Site) => H+ + Tn-antigen + UDP in the Golgi apparatus. Galnac Transferase, Golgi Apparatus (EC 2.4.1.41), encoded by GALNT7 or GALNT3 or GALNT12 or GALNT8 or GALNT15 or GALNT5 or GALNT6 or GALNT1 or GALNT2 or GALNT13 or GALNT14 or GALNT10 or GALNT11 or GALNT9 or GALNT4. PMID 10767557, 12417297, 12507512, 12634319, 15147861, 9765313. Closed in the default model.

Subsystem: O-glycan metabolism